Metabolic pathways - Rhizobium indicum (part 3 of 10)
KEGG pathway rii01100
Organism: Rhizobium indicum (Prokaryotes > Bacteria > Alphaproteobacteria > Rhizobium)
Projected from a reference pathway through KEGG orthologs, so not all of it need apply to this organism.

## Glucuronate degradation, glucuronate => pyruvate + glyceraldehyde-3P (module M00061, complete in this genome)
5) 2-Dehydro-3-deoxy-6-phospho-D-gluconate <=> Pyruvate + D-Glyceraldehyde 3-phosphate. 2-Dehydro-3-deoxy-6-phospho-D-gluconate <=> D-Glyceraldehyde 3-phosphate + Pyruvate (R05605, EC 4.1.2.14). Catalysed by 2-dehydro-3-deoxyphosphogluconate aldolase / (4S)-4-hydroxy-2-oxoglutarate aldolase: FFM53_016365.

## Histidine degradation, histidine => N-formiminoglutamate => glutamate (module M00045, complete in this genome)
1) L-Histidine <=> Urocanate. L-Histidine <=> Urocanate + Ammonia (R01168, EC 4.3.1.3). Catalysed by histidine ammonia-lyase: FFM53_011420, hutH (FFM53_014670), FFM53_026450, hutH (FFM53_031425), FFM53_031470.
2) Urocanate <=> 4-Imidazolone-5-propanoate. 4-Imidazolone-5-propanoate <=> Urocanate + H2O (R02914, EC 4.2.1.49). Catalysed by urocanate hydratase: FFM53_011445, FFM53_031415.
3) 4-Imidazolone-5-propanoate <=> N-Formimino-L-glutamate. 4-Imidazolone-5-propanoate + H2O <=> N-Formimino-L-glutamate (R02288, EC 3.5.2.7). Catalysed by imidazolonepropionase: FFM53_031430.
4) N-Formimino-L-glutamate <=> N-Formyl-L-glutamate. N-Formimino-L-glutamate + H2O <=> N-Formyl-L-glutamate + Ammonia (R02286, EC 3.5.3.13). Catalysed by formimidoylglutamate deiminase: FFM53_031435.
5) N-Formyl-L-glutamate <=> L-Glutamate. N-Formyl-L-glutamate + H2O <=> Formate + L-Glutamate (R00525, EC 3.5.1.68). Catalysed by N-formylglutamate deformylase: hutG (FFM53_031420).

## NAD biosynthesis, aspartate => quinolinate => NAD (module M00115, complete in this genome)
1) L-Aspartate <=> Iminoaspartate. L-Aspartate + Oxygen <=> Iminoaspartate + Hydrogen peroxide (R00481, EC 1.4.3.16). Catalysed by L-aspartate oxidase: FFM53_030895.
2) Iminoaspartate <=> Quinolinate. Quinolinate + 2 H2O + Orthophosphate <=> Iminoaspartate + Glycerone phosphate (R04292, EC 2.5.1.72). Catalysed by quinolinate synthase: nadA (FFM53_030900).
3) Quinolinate <=> Nicotinate D-ribonucleotide. Nicotinate D-ribonucleotide + Diphosphate + CO2 <=> Quinolinate + 5-Phospho-alpha-D-ribose 1-diphosphate (R03348, EC 2.4.2.19). Catalysed by nicotinate-nucleotide pyrophosphorylase (carboxylating): FFM53_030890.
4) Nicotinate D-ribonucleotide <=> Deamino-NAD+. ATP + Nicotinate D-ribonucleotide <=> Diphosphate + Deamino-NAD+ (R03005, EC 2.7.7.18). Catalysed by nicotinate-nucleotide adenylyltransferase: FFM53_013610.
5) Deamino-NAD+ <=> NAD+. ATP + Deamino-NAD+ + Ammonia <=> AMP + Diphosphate + NAD+ (R00189, EC 6.3.1.5). Catalysed by NAD+ synthase: FFM53_000125, nadE (FFM53_006410).

## Coenzyme A biosynthesis, pantothenate => CoA (module M00120, complete in this genome)
1) Pantothenate <=> D-4'-Phosphopantothenate. ATP + Pantothenate <=> ADP + D-4'-Phosphopantothenate (R03018, EC 2.7.1.33). Catalysed by type I pantothenate kinase: FFM53_013125.
2) D-4'-Phosphopantothenate <=> (R)-4'-Phosphopantothenoyl-L-cysteine. CTP + D-4'-Phosphopantothenate + L-Cysteine <=> CMP + Diphosphate + (R)-4'-Phosphopantothenoyl-L-cysteine (R04231, EC 6.3.2.5). Catalysed by phosphopantothenoylcysteine decarboxylase / phosphopantothenate---cysteine ligase: coaBC (FFM53_011485).
3) (R)-4'-Phosphopantothenoyl-L-cysteine <=> Pantetheine 4'-phosphate. (R)-4'-Phosphopantothenoyl-L-cysteine <=> Pantetheine 4'-phosphate + CO2 (R03269, EC 4.1.1.36). Catalysed by phosphopantothenoylcysteine decarboxylase / phosphopantothenate---cysteine ligase: coaBC.
4) Pantetheine 4'-phosphate <=> Dephospho-CoA. ATP + Pantetheine 4'-phosphate <=> Diphosphate + Dephospho-CoA (R03035, EC 2.7.7.3). Catalysed by pantetheine-phosphate adenylyltransferase: coaD (FFM53_001575).
5) Dephospho-CoA <=> CoA. ATP + Dephospho-CoA <=> ADP + CoA (R00130, EC 2.7.1.24). Catalysed by dephospho-CoA kinase: FFM53_013305.

## Galactonate degradation, De Ley-Doudoroff pathway, galactonate => glycerate-3P (module M00552, complete in this genome)
1) D-Galactonate <=> 2-Dehydro-3-deoxy-D-galactonate. D-Galactonate <=> 2-Dehydro-3-deoxy-D-galactonate + H2O (R03033, EC 4.2.1.6). Catalysed by galactonate dehydratase: dgoD (FFM53_016005), FFM53_017705, FFM53_017735, FFM53_026275.
2) 2-Dehydro-3-deoxy-D-galactonate <=> 2-Dehydro-3-deoxy-6-phospho-D-galactonate. ATP + 2-Dehydro-3-deoxy-D-galactonate <=> ADP + 2-Dehydro-3-deoxy-6-phospho-D-galactonate (R03387, EC 2.7.1.58). Catalysed by 2-dehydro-3-deoxygalactonokinase: FFM53_008580.
3) 2-Dehydro-3-deoxy-6-phospho-D-galactonate <=> D-Glyceraldehyde 3-phosphate. 2-Dehydro-3-deoxy-6-phospho-D-galactonate <=> Pyruvate + D-Glyceraldehyde 3-phosphate (R01064, EC 4.1.2.21). Catalysed by 2-dehydro-3-deoxyphosphogalactonate aldolase: FFM53_008585.
4) D-Glyceraldehyde 3-phosphate <=> 3-Phospho-D-glyceroyl phosphate. Reaction R01061 (gap), as in step 2 of module M00002.
5) 3-Phospho-D-glyceroyl phosphate <=> 3-Phospho-D-glycerate. Reaction R01512 (FFM53_017155), as in step 3 of module M00002.

## Molybdenum cofactor biosynthesis, GTP => molybdenum cofactor (module M00880, complete in this genome)
1) GTP <=> (8S)-3',8-Cyclo-7,8-dihydroguanosine 5'-triphosphate. GTP + S-Adenosyl-L-methionine + Reduced acceptor <=> (8S)-3',8-Cyclo-7,8-dihydroguanosine 5'-triphosphate + 5'-Deoxyadenosine + L-Methionine + Acceptor (R09394, EC 4.1.99.22). Catalysed by GTP 3',8-cyclase: moaA (FFM53_000005).
2) (8S)-3',8-Cyclo-7,8-dihydroguanosine 5'-triphosphate <=> Precursor Z. (8S)-3',8-Cyclo-7,8-dihydroguanosine 5'-triphosphate + H2O <=> Precursor Z + Diphosphate (R11372, EC 4.6.1.17). Catalysed by cyclic pyranopterin monophosphate synthase: moaC (FFM53_001110).
3) Precursor Z <=> Molybdopterin. Precursor Z + 2 Thiocarboxy-[sulfur-carrier protein] <=> Molybdopterin + 2 Sulfur-carrier protein (R09395, EC 2.8.1.12). Catalysed by molybdopterin synthase catalytic subunit: FFM53_005080.
4) Molybdopterin <=> Adenylated molybdopterin. ATP + Molybdopterin <=> Diphosphate + Adenylated molybdopterin (R09726, EC 2.7.7.75). Catalysed by molybdopterin adenylyltransferase: moaB (FFM53_008495).
5) Adenylated molybdopterin <=> Molybdoenzyme molybdenum cofactor. Adenylated molybdopterin + Molybdate <=> Molybdoenzyme molybdenum cofactor + AMP + H2O (R09735, EC 2.10.1.1). Catalysed by molybdopterin molybdotransferase: FFM53_001105.

## Adenine ribonucleotide biosynthesis, IMP => ADP,ATP (module M00049, complete in this genome)
1) IMP <=> N6-(1,2-Dicarboxyethyl)-AMP. GTP + IMP + L-Aspartate <=> GDP + Orthophosphate + N6-(1,2-Dicarboxyethyl)-AMP (R01135, EC 6.3.4.4). Catalysed by adenylosuccinate synthase: FFM53_018170.
2) N6-(1,2-Dicarboxyethyl)-AMP <=> AMP. N6-(1,2-Dicarboxyethyl)-AMP <=> Fumarate + AMP (R01083, EC 4.3.2.2). Catalysed by adenylosuccinate lyase: FFM53_000560.
3) AMP <=> ADP. ATP + AMP <=> 2 ADP (R00127, EC 2.7.4.3). Catalysed by adenylate kinase: FFM53_003805.
4) ADP <=> ATP. ATP + NDP <=> ADP + Nucleoside triphosphate (R00331, EC 2.7.4.6). Catalysed by nucleoside-diphosphate kinase: ndk.

## C1-unit interconversion, prokaryotes (module M00140, complete in this genome)
1) Tetrahydrofolate <=> 5,10-Methylenetetrahydrofolate. 5,10-Methylenetetrahydrofolate + Glycine + H2O <=> Tetrahydrofolate + L-Serine (R00945, EC 2.1.2.1). Catalysed by glycine hydroxymethyltransferase: FFM53_004900, FFM53_034260.
2) 5,10-Methylenetetrahydrofolate <=> 5,10-Methenyltetrahydrofolate. 5,10-Methylenetetrahydrofolate + NADP+ <=> 5,10-Methenyltetrahydrofolate + NADPH (R01220, EC 1.5.1.5). Catalysed by methylenetetrahydrofolate dehydrogenase (NADP+) / methenyltetrahydrofolate cyclohydrolase: folD (FFM53_009435).
3) 5,10-Methenyltetrahydrofolate <=> 10-Formyltetrahydrofolate. 5,10-Methenyltetrahydrofolate + H2O <=> 10-Formyltetrahydrofolate + H+ (R01655, EC 3.5.4.9). Catalysed by methylenetetrahydrofolate dehydrogenase (NADP+) / methenyltetrahydrofolate cyclohydrolase: folD.
4) 10-Formyltetrahydrofolate <=> Tetrahydrofolate. Tetrahydrofolate + Formate + ATP <=> ADP + Orthophosphate + 10-Formyltetrahydrofolate (R00943, EC 6.3.4.3). Catalysed by formate--tetrahydrofolate ligase: FFM53_019440.

## Glycine cleavage system (module M00621, complete in this genome)
1) Glycine + Lipoylprotein <=> [Protein]-S8-aminomethyldihydrolipoyllysine + CO2 (R03425, EC 1.4.4.2). Catalysed by glycine cleavage system P protein (glycine dehydrogenase): gcvP (FFM53_000710).
2) [Protein]-S8-aminomethyldihydrolipoyllysine + Tetrahydrofolate <=> Dihydrolipoylprotein + 5,10-Methylenetetrahydrofolate + Ammonia (R04125, EC 2.1.2.10). Catalysed by glycine cleavage system T protein (aminomethyltransferase): gcvT (FFM53_000720).
3) Dihydrolipoylprotein <=> Lipoylprotein. Dihydrolipoylprotein + NAD+ <=> Lipoylprotein + NADH + H+ (R03815, EC 1.8.1.4). Catalysed by dihydrolipoyl dehydrogenase: lpdA, FFM53_014870.
4) From the substrate of step 2: Glycine + Tetrahydrofolate <=> Ammonia + 5,10-Methylenetetrahydrofolate. Glycine + Tetrahydrofolate + NAD+ <=> 5,10-Methylenetetrahydrofolate + Ammonia + CO2 + NADH + H+ (R01221, EC 1.4.1.27). Catalysed by glycine cleavage system P protein (glycine dehydrogenase): gcvP; dihydrolipoyl dehydrogenase: lpdA, FFM53_014870; glycine cleavage system T protein (aminomethyltransferase): gcvT; glycine cleavage system H protein: gcvH (FFM53_000715).

## Leucine biosynthesis, 2-oxoisovalerate => 2-oxoisocaproate (module M00432, complete in this genome)
1) 3-Methyl-2-oxobutanoic acid + Acetyl-CoA <=> alpha-Isopropylmalate. alpha-Isopropylmalate + CoA <=> Acetyl-CoA + 3-Methyl-2-oxobutanoic acid + H2O (R01213, EC 2.3.3.13). Catalysed by 2-isopropylmalate synthase: FFM53_005320, leuA (FFM53_019500).
2) alpha-Isopropylmalate => (2R,3S)-3-Isopropylmalate. alpha-Isopropylmalate <=> 2-Isopropylmaleate + H2O (R03968, EC 4.2.1.33). Catalysed by 3-isopropylmalate/(R)-2-methylmalate dehydratase large subunit: leuC (FFM53_014235); 3-isopropylmalate/(R)-2-methylmalate dehydratase small subunit: leuD (FFM53_013510). Then: (2R,3S)-3-Isopropylmalate <=> 2-Isopropylmaleate + H2O (R04001, EC 4.2.1.33). Catalysed by 3-isopropylmalate/(R)-2-methylmalate dehydratase large subunit: leuC; 3-isopropylmalate/(R)-2-methylmalate dehydratase small subunit: leuD.
3) (2R,3S)-3-Isopropylmalate <=> 4-Methyl-2-oxopentanoate. (2R,3S)-3-Isopropylmalate + NAD+ <=> (2S)-2-Isopropyl-3-oxosuccinate + NADH + H+ (R04426, EC 1.1.1.85). Catalysed by 3-isopropylmalate dehydrogenase: leuB (FFM53_013500). Then: 4-Methyl-2-oxopentanoate + CO2 <=> (2S)-2-Isopropyl-3-oxosuccinate (R01652). Non-enzymatic.

## Fatty acid biosynthesis, initiation (module M00082, complete in this genome)
1) Acetyl-CoA <=> Malonyl-CoA. ATP + Acetyl-CoA + HCO3- <=> ADP + Orthophosphate + Malonyl-CoA (R00742, EC 6.4.1.2). Catalysed by acetyl-CoA carboxylase, biotin carboxylase subunit: accC (FFM53_002730), FFM53_028295, accC (FFM53_036150); acetyl-CoA carboxylase carboxyl transferase subunit alpha: FFM53_015265; acetyl-CoA carboxylase carboxyl transferase subunit beta: FFM53_013210; acetyl-CoA carboxylase biotin carboxyl carrier protein: FFM53_002725, FFM53_028300, FFM53_036155.
2) Malonyl-CoA <=> Malonyl-[acyl-carrier protein]. Malonyl-CoA + Acyl-carrier protein <=> CoA + Malonyl-[acyl-carrier protein] (R01626, EC 2.3.1.39). Catalysed by [acyl-carrier-protein] S-malonyltransferase: fabD (FFM53_005220).
3) From the substrate of step 1: Acetyl-CoA <=> Acetyl-[acyl-carrier protein]. Reaction R01624. No gene is listed for this step.
4) Acetyl-[acyl-carrier protein] + Malonyl-[acyl-carrier protein] <=> Acetoacetyl-[acp]. Reaction R04355 (fabB, fabF, FFM53_023930, FFM53_023935), as in step 1 of module M00083.
* Alternative to steps 3-4: Acetyl-CoA + Malonyl-[acyl-carrier protein] <=> Acetoacetyl-[acp]. Acetyl-CoA + Malonyl-[acyl-carrier protein] <=> Acetoacetyl-[acp] + CoA + CO2 (R10707, EC 2.3.1.180). Catalysed by 3-oxoacyl-[acyl-carrier-protein] synthase III: FFM53_004800.

## dTDP-L-Rha biosynthesis, Glc-1P => dTDP-L-Rha (module M00793, complete in this genome)
1) D-Glucose 1-phosphate <=> dTDP-glucose. dTTP + D-Glucose 1-phosphate <=> Diphosphate + dTDP-glucose (R02328, EC 2.7.7.24). Catalysed by glucose-1-phosphate thymidylyltransferase: rfbA (FFM53_004880).
2) dTDP-glucose <=> dTDP-4-oxo-6-deoxy-D-glucose. dTDP-glucose <=> dTDP-4-oxo-6-deoxy-D-glucose + H2O (R06513, EC 4.2.1.46). Catalysed by dTDP-glucose 4,6-dehydratase: rfbB (FFM53_004870).
3) dTDP-4-oxo-6-deoxy-D-glucose <=> dTDP-4-dehydro-beta-L-rhamnose (R06514, EC 5.1.3.13). Catalysed by dTDP-4-dehydrorhamnose 3,5-epimerase: rfbC (FFM53_004865), rfbC (FFM53_012065).
4) dTDP-4-dehydro-beta-L-rhamnose <=> dTDP-L-rhamnose. dTDP-L-rhamnose + NADP+ <=> dTDP-4-dehydro-beta-L-rhamnose + NADPH + H+ (R02777, EC 1.1.1.133). Catalysed by dTDP-4-dehydrorhamnose reductase: rfbD (FFM53_004875).

## Lipoic acid biosynthesis, plants and bacteria, octanoyl-ACP => dihydrolipoyl-E2/H (module M00881, complete in this genome)
1) Octanoyl-[acp] <=> [Lipoyl-carrier protein E2]-N6-octanoyl-L-lysine. Octanoyl-[acp] + Lipoyl-carrier protein E2 <=> [Lipoyl-carrier protein E2]-N6-octanoyl-L-lysine + Acyl-carrier protein (R12427, EC 2.3.1.181). Catalysed by lipoyl(octanoyl) transferase: lipB (FFM53_000815).
2) [Lipoyl-carrier protein E2]-N6-octanoyl-L-lysine <=> Enzyme N6-(dihydrolipoyl)lysine. [Lipoyl-carrier protein E2]-N6-octanoyl-L-lysine + [Fe-S] cluster scaffold protein carrying a [4Fe-4S]2+ cluster + 2 S-Adenosyl-L-methionine + 2 Reduced [2Fe-2S] ferredoxin + 8 H+ <=> Enzyme N6-(dihydrolipoyl)lysine + [Fe-S] cluster scaffold protein + 2 Hydrogen sulfide + 4 Fe2+ + 2 L-Methionine + 2 5'-Deoxyadenosine + 2 Oxidized [2Fe-2S] ferredoxin (R12423, EC 2.8.1.8). Catalysed by lipoyl synthase: lipA (FFM53_002265).
3) From the substrate of step 1: Octanoyl-[acp] <=> [Glycine cleavage system H]-N6-octanoyl-L-lysine. Octanoyl-[acp] + Glycine cleavage system H <=> [Glycine cleavage system H]-N6-octanoyl-L-lysine + Acyl-carrier protein (R12428, EC 2.3.1.181). Catalysed by lipoyl(octanoyl) transferase: lipB.
4) [Glycine cleavage system H]-N6-octanoyl-L-lysine <=> Dihydrolipoylprotein. [Glycine cleavage system H]-N6-octanoyl-L-lysine + [Fe-S] cluster scaffold protein carrying a [4Fe-4S]2+ cluster + 2 S-Adenosyl-L-methionine + 2 Reduced [2Fe-2S] ferredoxin + 8 H+ <=> Dihydrolipoylprotein + [Fe-S] cluster scaffold protein + 2 Hydrogen sulfide + 4 Fe2+ + 2 L-Methionine + 2 5'-Deoxyadenosine + 2 Oxidized [2Fe-2S] ferredoxin (R12424, EC 2.8.1.8). Catalysed by lipoyl synthase: lipA.

## Guanine ribonucleotide degradation, GMP => Urate (module M00959, complete in this genome)
1) GMP <=> Guanosine. GMP + H2O <=> Guanosine + Orthophosphate (R01227, EC 3.1.3.5). Catalysed by 5'/3'-nucleotidase: surE; 5'-nucleotidase / UDP-sugar diphosphatase: FFM53_016820.
2) Guanosine <=> Guanine. Guanosine + Orthophosphate <=> Guanine + alpha-D-Ribose 1-phosphate (R02147, EC 2.4.2.1). Catalysed by purine-nucleoside phosphorylase: FFM53_012270; purine-nucleoside/S-methyl-5'-thioadenosine phosphorylase / adenosine deaminase: pgeF.
3) Guanine <=> Xanthine. Guanine + H2O <=> Xanthine + Ammonia (R01676, EC 3.5.4.3). Catalysed by guanine deaminase: guaD (FFM53_019155).
4) Xanthine <=> Urate. Reaction R02103 (FFM53_025160, FFM53_025155, xdhA, xdhB, paoA), as in step 7 of module M00958.

## Thiamine salvage pathway, HMP/HET => TMP (module M00899, complete in this genome)
1) 5-(2-Hydroxyethyl)-4-methylthiazole <=> 4-Methyl-5-(2-phosphooxyethyl)thiazole. ATP + 5-(2-Hydroxyethyl)-4-methylthiazole <=> ADP + 4-Methyl-5-(2-phosphooxyethyl)thiazole (R04448, EC 2.7.1.50). Catalysed by hydroxyethylthiazole kinase: thiM (FFM53_030090).
2) New starting compound: 4-Amino-5-hydroxymethyl-2-methylpyrimidine <=> 4-Amino-2-methyl-5-(phosphooxymethyl)pyrimidine. ATP + 4-Amino-5-hydroxymethyl-2-methylpyrimidine <=> ADP + 4-Amino-2-methyl-5-(phosphooxymethyl)pyrimidine (R03471, EC 2.7.1.49). Catalysed by hydroxymethylpyrimidine/phosphomethylpyrimidine kinase: thiD (FFM53_030080).
3) 4-Amino-2-methyl-5-(phosphooxymethyl)pyrimidine <=> 4-Amino-5-hydroxymethyl-2-methylpyrimidine diphosphate. ATP + 4-Amino-2-methyl-5-(phosphooxymethyl)pyrimidine <=> ADP + 4-Amino-5-hydroxymethyl-2-methylpyrimidine diphosphate (R04509, EC 2.7.4.7). Catalysed by hydroxymethylpyrimidine/phosphomethylpyrimidine kinase: thiD.
4) 4-Amino-5-hydroxymethyl-2-methylpyrimidine diphosphate + 4-Methyl-5-(2-phosphooxyethyl)thiazole <=> Thiamin monophosphate. 4-Amino-5-hydroxymethyl-2-methylpyrimidine diphosphate + 4-Methyl-5-(2-phosphooxyethyl)thiazole <=> Diphosphate + Thiamin monophosphate (R03223, EC 2.5.1.3). Catalysed by thiamine-phosphate pyrophosphorylase: FFM53_017005, thiE (FFM53_030085), FFM53_032035.

## Serine biosynthesis, glycerate-3P => serine (module M00020, complete in this genome)
1) 3-Phospho-D-glycerate <=> 3-Phosphonooxypyruvate. 3-Phospho-D-glycerate + NAD+ <=> 3-Phosphonooxypyruvate + NADH + H+ (R01513, EC 1.1.1.95). Catalysed by D-3-phosphoglycerate dehydrogenase / 2-oxoglutarate reductase: FFM53_017415, FFM53_027425, serA (FFM53_029090), FFM53_034555.
2) 3-Phosphonooxypyruvate <=> O-Phospho-L-serine. O-Phospho-L-serine + 2-Oxoglutarate <=> 3-Phosphonooxypyruvate + L-Glutamate (R04173, EC 2.6.1.52). Catalysed by phosphoserine aminotransferase: FFM53_017410.
3) O-Phospho-L-serine <=> L-Serine. O-Phospho-L-serine + H2O <=> L-Serine + Orthophosphate (R00582, EC 3.1.3.3). Catalysed by phosphoserine phosphatase: serB (FFM53_021630).

## Proline biosynthesis, glutamate => proline (module M00015, complete in this genome)
1) L-Glutamate <=> L-Glutamyl 5-phosphate. ATP + L-Glutamate <=> ADP + L-Glutamyl 5-phosphate (R00239, EC 2.7.2.11). Catalysed by glutamate 5-kinase: FFM53_013620.
2) L-Glutamyl 5-phosphate <=> L-Glutamate 5-semialdehyde. L-Glutamate 5-semialdehyde + Orthophosphate + NADP+ <=> L-Glutamyl 5-phosphate + NADPH + H+ (R03313, EC 1.2.1.41). Catalysed by glutamate-5-semialdehyde dehydrogenase: FFM53_013615.
3) L-Glutamate 5-semialdehyde <=> (S)-1-Pyrroline-5-carboxylate. L-Glutamate 5-semialdehyde <=> (S)-1-Pyrroline-5-carboxylate + H2O (R03314). Non-enzymatic.
4) (S)-1-Pyrroline-5-carboxylate <=> L-Proline. L-Proline + NADP+ <=> (S)-1-Pyrroline-5-carboxylate + NADPH + H+ (R01251, EC 1.5.1.2). Catalysed by pyrroline-5-carboxylate reductase: FFM53_019760, FFM53_024470.

## Propanoyl-CoA metabolism, propanoyl-CoA => succinyl-CoA (module M00741, complete in this genome)
1) Propanoyl-CoA <=> (S)-Methylmalonyl-CoA. ATP + Propanoyl-CoA + HCO3- <=> ADP + Orthophosphate + (S)-Methylmalonyl-CoA (R01859, EC 6.4.1.3). Catalysed by propionyl-CoA carboxylase alpha subunit: FFM53_000795; propionyl-CoA carboxylase beta subunit: FFM53_000765.
2) (S)-Methylmalonyl-CoA <=> (R)-Methylmalonyl-CoA. (R)-Methylmalonyl-CoA <=> (S)-Methylmalonyl-CoA (R02765, EC 5.1.99.1). Catalysed by methylmalonyl-CoA/ethylmalonyl-CoA epimerase: mce (FFM53_004345).
3) (R)-Methylmalonyl-CoA <=> Succinyl-CoA (R00833, EC 5.4.99.2). Catalysed by methylmalonyl-CoA mutase: scpA (FFM53_033685).

## UDP-Glc biosynthesis, Glc => UDP-Glc (module M00549, complete in this genome)
1) alpha-D-Glucose <=> alpha-D-Glucose 6-phosphate. ATP + alpha-D-Glucose <=> ADP + alpha-D-Glucose 6-phosphate (R01786, EC 2.7.1.2). Catalysed by glucokinase: FFM53_012380; glucokinase: FFM53_026055.
2) alpha-D-Glucose 6-phosphate <=> D-Glucose 1-phosphate. D-Glucose 1-phosphate <=> alpha-D-Glucose 6-phosphate (R00959, EC 5.4.2.2). Catalysed by phosphoglucomutase: FFM53_016585.
3) D-Glucose 1-phosphate <=> UDP-glucose. UTP + D-Glucose 1-phosphate <=> Diphosphate + UDP-glucose (R00289, EC 2.7.7.9). Catalysed by UTP--glucose-1-phosphate uridylyltransferase: galU (FFM53_016790).

## Betaine biosynthesis, choline => betaine (module M00555, complete in this genome)
1) Choline <=> Betaine aldehyde. Choline + Acceptor <=> Betaine aldehyde + Reduced acceptor (R01025, EC 1.1.99.1). Catalysed by choline dehydrogenase: betA (FFM53_006850).
2) Betaine aldehyde <=> Betaine. Betaine aldehyde + NAD+ + H2O <=> Betaine + NADH + 2 H+ (R02565, EC 1.2.1.8). Catalysed by betaine-aldehyde dehydrogenase: betB (FFM53_006845), FFM53_029695. Alternatively: Betaine aldehyde + NADP+ + H2O <=> Betaine + NADPH + 2 H+ (R02566, EC 1.2.1.8). Catalysed by betaine-aldehyde dehydrogenase: betB, FFM53_029695.

## Assimilatory nitrate reduction, nitrate => ammonia (module M00531, complete in this genome)
1) Nitrate <=> Nitrite. Nitrite + Acceptor + H2O <=> Nitrate + Reduced acceptor (R00798, EC 1.7.99.-). Catalysed by assimilatory nitrate reductase catalytic subunit: FFM53_003285.
2) Nitrite <=> Ammonia. Ammonia + 3 NAD+ + 2 H2O <=> Nitrite + 3 NADH + 3 H+ (R00787, EC 1.7.1.4). Catalysed by nitrite reductase [NAD(P)H] small subunit: nirD (FFM53_003280); nitrite reductase [NAD(P)H] large subunit: FFM53_003275. Alternatively: Ammonia + 3 NADP+ + 2 H2O <=> Nitrite + 3 NADPH + 3 H+ (R00789, EC 1.7.1.4). Catalysed by nitrite reductase [NAD(P)H] small subunit: nirD; nitrite reductase [NAD(P)H] large subunit: FFM53_003275.

## Phosphatidylcholine (PC) biosynthesis, PE => PC (module M00091, complete in this genome)
1) Phosphatidylethanolamine <=> Phosphatidyl-N-methylethanolamine. S-Adenosyl-L-methionine + Phosphatidylethanolamine <=> S-Adenosyl-L-homocysteine + Phosphatidyl-N-methylethanolamine (R02056, EC 2.1.1.17). Catalysed by phosphatidylethanolamine/phosphatidyl-N-methylethanolamine N-methyltransferase: FFM53_006380, FFM53_010865, FFM53_011620, FFM53_030505.
2) Phosphatidyl-N-methylethanolamine <=> Phosphatidyl-N-dimethylethanolamine. S-Adenosyl-L-methionine + Phosphatidyl-N-methylethanolamine <=> S-Adenosyl-L-homocysteine + Phosphatidyl-N-dimethylethanolamine (R03424, EC 2.1.1.71). Catalysed by phosphatidylethanolamine/phosphatidyl-N-methylethanolamine N-methyltransferase: FFM53_006380, FFM53_010865, FFM53_011620, FFM53_030505.
3) Phosphatidyl-N-dimethylethanolamine <=> Phosphatidylcholine. S-Adenosyl-L-methionine + Phosphatidyl-N-dimethylethanolamine <=> S-Adenosyl-L-homocysteine + Phosphatidylcholine (R01320, EC 2.1.1.71). Catalysed by phosphatidylethanolamine/phosphatidyl-N-methylethanolamine N-methyltransferase: FFM53_006380, FFM53_010865, FFM53_011620, FFM53_030505.

## Phosphatidylethanolamine (PE) biosynthesis, PA => PS => PE (module M00093, complete in this genome)
1) Phosphatidate <=> CDP-diacylglycerol. CTP + Phosphatidate <=> Diphosphate + CDP-diacylglycerol (R01799, EC 2.7.7.41). Catalysed by phosphatidate cytidylyltransferase: FFM53_002380, FFM53_034140.
2) CDP-diacylglycerol <=> Phosphatidylserine. CDP-diacylglycerol + L-Serine <=> CMP + Phosphatidylserine (R01800, EC 2.7.8.8). Catalysed by CDP-diacylglycerol---serine O-phosphatidyltransferase: pssA (FFM53_005350).
3) Phosphatidylserine <=> Phosphatidylethanolamine. Phosphatidylserine <=> Phosphatidylethanolamine + CO2 (R02055, EC 4.1.1.65). Catalysed by phosphatidylserine decarboxylase: FFM53_005345.

## Arginine biosynthesis, ornithine => arginine (module M00844, complete in this genome)
1) Carbamoyl phosphate + L-Ornithine <=> L-Citrulline. Carbamoyl phosphate + L-Ornithine <=> Orthophosphate + L-Citrulline (R01398, EC 2.1.3.3). Catalysed by ornithine carbamoyltransferase: argF (FFM53_010455).
2) L-Citrulline + L-Aspartate <=> N-(L-Arginino)succinate. ATP + L-Citrulline + L-Aspartate <=> AMP + Diphosphate + N-(L-Arginino)succinate (R01954, EC 6.3.4.5). Catalysed by argininosuccinate synthase: FFM53_014440, FFM53_023035.
3) N-(L-Arginino)succinate <=> L-Arginine + Fumarate. N-(L-Arginino)succinate <=> Fumarate + L-Arginine (R01086, EC 4.3.2.1). Catalysed by argininosuccinate lyase: argH (FFM53_015435).

## UDP-Xyl/L-Ara biosynthesis, UDP-Glc => UDP-Xyl => UDP-L-Ala (module M00997, complete in this genome)
1) UDP-glucose <=> UDP-glucuronate. UDP-glucose + H2O + 2 NAD+ <=> UDP-glucuronate + 2 NADH + 2 H+ (R00286, EC 1.1.1.22). Catalysed by UDPglucose 6-dehydrogenase: FFM53_018710.
2) UDP-glucuronate <=> UDP-D-xylose. UDP-glucuronate <=> UDP-D-xylose + CO2 (R01384, EC 4.1.1.35). Catalysed by UDP-glucuronate decarboxylase: FFM53_010405, FFM53_012945, FFM53_018915, FFM53_034455.
3) UDP-D-xylose <=> UDP-L-arabinose. UDP-L-arabinose <=> UDP-D-xylose (R01473, EC 5.1.3.5). Catalysed by UDP-arabinose 4-epimerase: galE (FFM53_010410), galE (FFM53_012940).

## UDP-QuiNAc biosynthesis, UDP-GlcNAc => UDP-QuiNAc (module M01009, complete in this genome)
1) UDP-N-acetyl-alpha-D-glucosamine <=> UDP-2-acetamido-4-dehydro-2,6-dideoxyglucose. UDP-N-acetyl-alpha-D-glucosamine <=> UDP-2-acetamido-4-dehydro-2,6-dideoxyglucose + H2O (R10266, EC 4.2.1.135). Catalysed by UDP-N-acetylglucosamine 4,6-dehydratase: FFM53_033625.
2) UDP-2-acetamido-4-dehydro-2,6-dideoxyglucose <=> UDP-2-acetamido-2,6-dideoxy-alpha-D-glucose. UDP-2-acetamido-4-dehydro-2,6-dideoxyglucose + NADPH + H+ <=> UDP-2-acetamido-2,6-dideoxy-alpha-D-glucose + NADP+ (R12556, EC 1.1.1.426). Catalysed by UDP-N-acetyl-alpha-D-quinovosamine dehydrogenase: FFM53_020885. Alternatively: UDP-2-acetamido-4-dehydro-2,6-dideoxyglucose + NADH + H+ <=> UDP-2-acetamido-2,6-dideoxy-alpha-D-glucose + NAD+ (R12760, EC 1.1.1.426). Catalysed by UDP-N-acetyl-alpha-D-quinovosamine dehydrogenase: FFM53_020885.

## GDP-D-Rha biosynthesis, GDP-Man => GDP-D-Rha (module M01018, complete in this genome)
1) GDP-mannose <=> GDP-4-dehydro-6-deoxy-D-mannose. GDP-mannose <=> GDP-4-dehydro-6-deoxy-D-mannose + H2O (R00888, EC 4.2.1.47). Catalysed by GDPmannose 4,6-dehydratase: gmd (FFM53_009015), gmd (FFM53_034515).
2) GDP-4-dehydro-6-deoxy-D-mannose <=> GDP-6-deoxy-D-mannose. GDP-6-deoxy-D-mannose + NAD+ <=> GDP-4-dehydro-6-deoxy-D-mannose + NADH + H+ (R03397, EC 1.1.1.281). Catalysed by GDP-4-dehydro-6-deoxy-D-mannose reductase: FFM53_009075. Alternatively: GDP-6-deoxy-D-mannose + NADP+ <=> GDP-4-dehydro-6-deoxy-D-mannose + NADPH + H+ (R03399, EC 1.1.1.281). Catalysed by GDP-4-dehydro-6-deoxy-D-mannose reductase: FFM53_009075.

## Polyamine biosynthesis, arginine => ornithine => putrescine (module M00134, complete in this genome)
1) L-Arginine <=> L-Ornithine. L-Arginine + H2O <=> L-Ornithine + Urea (R00551, EC 3.5.3.1). Catalysed by arginase: rocF (FFM53_015085).
2) L-Ornithine <=> Putrescine. L-Ornithine <=> Putrescine + CO2 (R00670, EC 4.1.1.17). Catalysed by ornithine decarboxylase: FFM53_016400.

## Glutathione biosynthesis, glutamate => glutathione (module M00118, complete in this genome)
1) L-Glutamate <=> gamma-L-Glutamyl-L-cysteine. ATP + L-Glutamate + L-Cysteine <=> ADP + Orthophosphate + gamma-L-Glutamyl-L-cysteine (R00894, EC 6.3.2.2). Catalysed by glutamate---cysteine ligase: FFM53_008885.
2) gamma-L-Glutamyl-L-cysteine <=> Glutathione. ATP + gamma-L-Glutamyl-L-cysteine + Glycine <=> ADP + Orthophosphate + Glutathione (R00497, EC 6.3.2.3). Catalysed by glutathione synthase: gshB (FFM53_011590).

## CAM (Crassulacean acid metabolism), light (module M00169, complete in this genome)
1) (S)-Malate <=> Pyruvate + CO2. (S)-Malate + NADP+ <=> Pyruvate + CO2 + NADPH + H+ (R00216, EC 1.1.1.40). Catalysed by malate dehydrogenase (oxaloacetate-decarboxylating)(NADP+): FFM53_000175, FFM53_011210.
2) Pyruvate <=> Phosphoenolpyruvate. ATP + Pyruvate + Orthophosphate <=> AMP + Phosphoenolpyruvate + Diphosphate (R00206, EC 2.7.9.1). Catalysed by pyruvate, orthophosphate dikinase: FFM53_007810.

## Glycogen degradation, glycogen => glucose-6P (module M00855, complete in this genome)
1) Starch <=> D-Glucose 1-phosphate. Starch + Orthophosphate <=> Amylose + D-Glucose 1-phosphate (R02111, EC 2.4.1.1). Catalysed by glycogen phosphorylase: FFM53_016605; 4-alpha-glucanotransferase: malQ (FFM53_026680); glycogen debranching enzyme: glgX (FFM53_016580).
2) D-Glucose 1-phosphate <=> D-Glucose 6-phosphate (R08639, EC 5.4.2.2). Catalysed by phosphoglucomutase: FFM53_016585.

## Proline degradation, proline => glutamate (module M00970, complete in this genome)
1) L-Proline <=> (S)-1-Pyrroline-5-carboxylate. L-Proline + Quinone <=> (S)-1-Pyrroline-5-carboxylate + Hydroquinone (R01253, EC 1.5.5.2). Catalysed by RHH-type transcriptional regulator, proline utilization regulon repressor / proline dehydrogenase / delta 1-pyrroline-5-carboxylate dehydrogenase: putA (FFM53_027450).
2) (S)-1-Pyrroline-5-carboxylate <=> L-Glutamate 5-semialdehyde. L-Glutamate 5-semialdehyde <=> (S)-1-Pyrroline-5-carboxylate + H2O (R03314). Non-enzymatic.
3) L-Glutamate 5-semialdehyde <=> L-Glutamate. L-Glutamate 5-semialdehyde + NADP+ + H2O <=> L-Glutamate + NADPH + H+ (R13148, EC 1.2.1.88). Catalysed by RHH-type transcriptional regulator, proline utilization regulon repressor / proline dehydrogenase / delta 1-pyrroline-5-carboxylate dehydrogenase: putA.

## UDP-Galf biosynthesis, UDP-Glc => UDP-Galf (module M01004, complete in this genome)
1) UDP-glucose <=> UDP-alpha-D-galactose (R00291, EC 5.1.3.2). Catalysed by UDP-glucose 4-epimerase: galE (FFM53_010180), galE (FFM53_013710), FFM53_025845, FFM53_035135.
2) UDP-alpha-D-galactose <=> UDP-alpha-D-galactofuranose (R00505, EC 5.4.99.9). Catalysed by UDP-galactopyranose mutase: glf (FFM53_029585).

## beta-Oxidation (module M00087, partly present)
1) Palmitoyl-CoA <=> trans-Hexadec-2-enoyl-CoA. Palmitoyl-CoA + FAD <=> trans-Hexadec-2-enoyl-CoA + FADH2 (R01279, EC 1.3.8.7). Catalysed by acyl-CoA dehydrogenase: FFM53_014015, FFM53_035775.
2) trans-Hexadec-2-enoyl-CoA <=> (S)-3-Hydroxyhexadecanoyl-CoA. (S)-3-Hydroxyhexadecanoyl-CoA <=> trans-Hexadec-2-enoyl-CoA + H2O (R04738, EC 4.2.1.17). Catalysed by enoyl-CoA hydratase: FFM53_011400; 3-hydroxyacyl-CoA dehydrogenase / enoyl-CoA hydratase / 3-hydroxybutyryl-CoA epimerase: FFM53_010235.
3) (S)-3-Hydroxyhexadecanoyl-CoA <=> 3-Oxopalmitoyl-CoA. (S)-3-Hydroxyhexadecanoyl-CoA + NAD+ <=> 3-Oxopalmitoyl-CoA + NADH + H+ (R04737, EC 1.1.1.35). Catalysed by 3-hydroxyacyl-CoA dehydrogenase / enoyl-CoA hydratase / 3-hydroxybutyryl-CoA epimerase: FFM53_010235.
4) 3-Oxopalmitoyl-CoA <=> Tetradecanoyl-CoA + Acetyl-CoA. Reaction R03991. No gene is listed for this step.
5) Tetradecanoyl-CoA <=> trans-Tetradec-2-enoyl-CoA. Tetradecanoyl-CoA + FAD <=> trans-Tetradec-2-enoyl-CoA + FADH2 (R03990, EC 1.3.8.7). Catalysed by acyl-CoA dehydrogenase: FFM53_014015, FFM53_035775.
6) trans-Tetradec-2-enoyl-CoA <=> (S)-3-Hydroxytetradecanoyl-CoA. (S)-3-Hydroxytetradecanoyl-CoA <=> trans-Tetradec-2-enoyl-CoA + H2O (R04740, EC 4.2.1.17). Catalysed by enoyl-CoA hydratase: FFM53_011400; 3-hydroxyacyl-CoA dehydrogenase / enoyl-CoA hydratase / 3-hydroxybutyryl-CoA epimerase: FFM53_010235.
7) (S)-3-Hydroxytetradecanoyl-CoA <=> 3-Oxotetradecanoyl-CoA. (S)-3-Hydroxytetradecanoyl-CoA + NAD+ <=> 3-Oxotetradecanoyl-CoA + NADH (R04739, EC 1.1.1.35). Catalysed by 3-hydroxyacyl-CoA dehydrogenase / enoyl-CoA hydratase / 3-hydroxybutyryl-CoA epimerase: FFM53_010235.
8) 3-Oxotetradecanoyl-CoA <=> Lauroyl-CoA + Acetyl-CoA. Reaction R03858. No gene is listed for this step.
9) Lauroyl-CoA <=> 2-trans-Dodecenoyl-CoA. Lauroyl-CoA + FAD <=> 2-trans-Dodecenoyl-CoA + FADH2 (R03857, EC 1.3.8.7). Catalysed by acyl-CoA dehydrogenase: FFM53_014015, FFM53_035775.
10) 2-trans-Dodecenoyl-CoA <=> (S)-3-Hydroxydodecanoyl-CoA. (S)-3-Hydroxydodecanoyl-CoA <=> 2-trans-Dodecenoyl-CoA + H2O (R04170, EC 4.2.1.17). Catalysed by enoyl-CoA hydratase: FFM53_011400; 3-hydroxyacyl-CoA dehydrogenase / enoyl-CoA hydratase / 3-hydroxybutyryl-CoA epimerase: FFM53_010235.
11) (S)-3-Hydroxydodecanoyl-CoA <=> 3-Oxododecanoyl-CoA. (S)-3-Hydroxydodecanoyl-CoA + NAD+ <=> 3-Oxododecanoyl-CoA + NADH + H+ (R04741, EC 1.1.1.35). Catalysed by 3-hydroxyacyl-CoA dehydrogenase / enoyl-CoA hydratase / 3-hydroxybutyryl-CoA epimerase: FFM53_010235.
